# De Novo Triacylglycerol Biosynthesis TG(20:4(5Z,8Z,11Z,14Z)/15:0/22:5(7Z,10Z,13Z,16Z,19Z)) (PW174999)

Organism: Rattus norvegicus
Category: Metabolic
Propagated by homology from PW025612

## Description
A triglyceride (TG, triacylglycerol, TAG, or triacylglyceride) is an ester derived from glycerol and three fatty acids. Triglycerides are the main constituents of body fat in humans and other animals, as well as vegetable fat. They are also present in the blood to enable the bidirectional transference of adipose fat and blood glucose from the liver, and are a major component of human skin oils. (Wikipedia) De novo biosynthesis of triglycerides is also known as the phosphatidic acid pathway, and it is mainly associated with the liver and adipose tissue. All membrane-localized enzymes are coloured dark green in the image. First, dihydroxyacetone phosphate (or glycerone phosphate) from glycolysis is used by the cytosolic enzyme glycerol-3-phosphate dehydrogenase [NAD(+)] to synthesize sn-glycerol 3-phosphate. Second, the mitochondrial outer membrane enzyme glycerol-3-phosphate acyltransferase esterifies an acyl-group to the sn-1 position of sn-glycerol 3-phosphate to form 1-acyl-sn-glycerol 3-phosphate (lysophosphatidic acid or LPA). The next three steps are localized to the endoplasmic reticulum membrane. The enzyme 1-acyl-sn-glycerol-3-phosphate acyltransferase converts LPA into phosphatidic acid (1,2-diacyl-sn-glycerol 3-phosphate) by esterifying an acyl-group to the sn-2 position of the glycerol backbone. Next, magnesium-dependent phosphatidate phosphatase catalyzes the conversion of phosphatidic acid into diacylglycerol. Last, the enzyme diacylglycerol O-acyltransferase synthesizes triacylglycerol from diacylglycerol and a fatty acyl-CoA.

## Reactions among these elements
1. Dihydroxyacetone phosphate + NADH => Glycerol 3-phosphate + NAD; enzyme: Glycerol-3-phosphate dehydrogenase [NAD(+)], cytoplasmic
2. Arachidonyl-CoA + Glycerol 3-phosphate => Coenzyme A + LysoPA(20:4(5Z,8Z,11Z,14Z)/0:0); enzyme: Glycerol-3-phosphate acyltransferase (Gpat2)
3. LysoPA(20:4(5Z,8Z,11Z,14Z)/0:0) + Pentadecanoyl-CoA => Coenzyme A + PA(20:4(5Z,8Z,11Z,14Z)/15:0); enzyme: 1-Acyl-sn-glycerol-3-phosphate acyltransferase
4. PA(20:4(5Z,8Z,11Z,14Z)/15:0) + Water => DG(20:4(5Z,8Z,11Z,14Z)/15:0/0:0) + Phosphate; enzyme: Phosphatidate phosphatase
5. DG(20:4(5Z,8Z,11Z,14Z)/15:0/0:0) + Clupanodonoyl-CoA => TG(20:4(5Z,8Z,11Z,14Z)/15:0/22:5(7Z,10Z,13Z,16Z,19Z)) + Coenzyme A; enzyme: Diacylglycerol O-acyltransferase

## Proteins
Glycerol-3-phosphate dehydrogenase [NAD(+)], cytoplasmic (Gpd1, Q5I0F4)

## Metabolites
Arachidonyl-CoA; Clupanodonoyl-CoA; Coenzyme A; DG(20:4(5Z,8Z,11Z,14Z)/15:0/0:0); Dihydroxyacetone phosphate; Glycerol 3-phosphate; Hydrogen Ion; LysoPA(20:4(5Z,8Z,11Z,14Z)/0:0); NAD; NADH; PA(20:4(5Z,8Z,11Z,14Z)/15:0); Pentadecanoyl-CoA; Phosphate; TG(20:4(5Z,8Z,11Z,14Z)/15:0/22:5(7Z,10Z,13Z,16Z,19Z)); Water